Metabolic pathways - Escherichia coli O157:H7 TW14359 (EHEC) (part 6 of 10)
KEGG pathway etw01100
Organism: Escherichia coli O157:H7 TW14359 (EHEC) (Prokaryotes > Bacteria > Enterobacteria > Escherichia)
Genes are placed on KEGG's reference pathway by orthology. The organism may not use every step.

Methylaspartate cycle (module M00740, partly present):
(8) L-threo-3-Methylaspartate <=> Mesaconate. L-threo-3-Methylaspartate <=> Mesaconate + Ammonia (R03696, EC 4.3.1.2). Catalysed by methylaspartate ammonia-lyase: ECSP_0779.
(9) Mesaconate <=> 2-Methylfumaryl-CoA. Reaction R10904. No gene is listed for this step.
(10) 2-Methylfumaryl-CoA <=> L-erythro-3-Methylmalyl-CoA. Reaction R05076. No gene is listed for this step.
(11) L-erythro-3-Methylmalyl-CoA <=> Glyoxylate. Reaction R00934. No gene is listed for this step.
(12) Glyoxylate + Acetyl-CoA <=> L-Malyl-CoA. Reaction R00473. No gene is listed for this step.
(13) L-Malyl-CoA <=> (S)-Malate. Reaction R10612. No gene is listed for this step.
(14) (S)-Malate <=> Oxaloacetate. Reaction R00342 (mdh), as in step 10 of module M00009.

Thiamine biosynthesis, prokaryotes, AIR (+ DXP/tyrosine) => TMP/TPP (module M00127, partly present):
(1) Sulfur-carrier protein <=> Adenylyl-[sulfur-carrier protein]. Sulfur-carrier protein + ATP <=> Adenylyl-[sulfur-carrier protein] + Diphosphate (R07459, EC 2.7.7.73). Catalysed by sulfur carrier protein ThiS adenylyltransferase: thiF (ECSP_5062).
(2) Adenylyl-[sulfur-carrier protein] <=> Thiocarboxy-[sulfur-carrier protein]. [Enzyme]-S-sulfanylcysteine + Adenylyl-[sulfur-carrier protein] + Reduced acceptor <=> AMP + Thiocarboxy-[sulfur-carrier protein] + [Enzyme]-cysteine + Acceptor (R07461, EC 2.8.1.4). Catalysed by tRNA uracil 4-sulfurtransferase: thiI (ECSP_0491).
(3) New starting compound: L-Tyrosine <=> Iminoglycine. L-Tyrosine + S-Adenosyl-L-methionine + Reduced acceptor <=> Iminoglycine + 4-Cresol + 5'-Deoxyadenosine + L-Methionine + Acceptor (R10246, EC 4.1.99.19). Catalysed by 2-iminoacetate synthase: thiH (ECSP_5060).
(4) 1-Deoxy-D-xylulose 5-phosphate + Iminoglycine + Thiocarboxy-[sulfur-carrier protein] <=> 2-[(2R,5Z)-2-Carboxy-4-methylthiazol-5(2H)-ylidene]ethyl phosphate. 1-Deoxy-D-xylulose 5-phosphate + Iminoglycine + Thiocarboxy-[sulfur-carrier protein] <=> 2-[(2R,5Z)-2-Carboxy-4-methylthiazol-5(2H)-ylidene]ethyl phosphate + Sulfur-carrier protein + 2 H2O (R10247, EC 2.8.1.10). Catalysed by thiazole synthase: thiG (ECSP_5061).
(5) 2-[(2R,5Z)-2-Carboxy-4-methylthiazol-5(2H)-ylidene]ethyl phosphate <=> 2-(2-Carboxy-4-methylthiazol-5-yl)ethyl phosphate. Reaction R09977. No gene is listed for this step.
(6) New starting compound: Aminoimidazole ribotide <=> 4-Amino-2-methyl-5-(phosphooxymethyl)pyrimidine. Aminoimidazole ribotide + S-Adenosyl-L-methionine <=> 4-Amino-2-methyl-5-(phosphooxymethyl)pyrimidine + 5'-Deoxyadenosine + L-Methionine + Formate + CO (R03472, EC 4.1.99.17). Catalysed by phosphomethylpyrimidine synthase: thiC (ECSP_5064).
(7) 4-Amino-2-methyl-5-(phosphooxymethyl)pyrimidine <=> 4-Amino-5-hydroxymethyl-2-methylpyrimidine diphosphate. Reaction R04509 (thiD), as in step 3 of module M00899.
(8) 4-Amino-5-hydroxymethyl-2-methylpyrimidine diphosphate + 2-(2-Carboxy-4-methylthiazol-5-yl)ethyl phosphate <=> Thiamin monophosphate. 4-Amino-5-hydroxymethyl-2-methylpyrimidine diphosphate + 2-(2-Carboxy-4-methylthiazol-5-yl)ethyl phosphate <=> Thiamin monophosphate + Diphosphate + CO2 (R10712, EC 2.5.1.3). Catalysed by thiamine-phosphate pyrophosphorylase: thiE.
(9) Thiamin monophosphate <=> Thiamin diphosphate. ATP + Thiamin monophosphate <=> ADP + Thiamin diphosphate (R00617, EC 2.7.4.16). Catalysed by thiamine-monophosphate kinase: thiL (ECSP_0484).

Cobalamin biosynthesis, cobyrinate a,c-diamide => cobalamin (module M00122, partly present):
(1) Cob(II)yrinate a,c diamide <=> Adenosyl cobyrinate a,c diamide. 2 ATP + 2 Cob(II)yrinate a,c diamide + [Reduced NADPH---hemoprotein reductase] <=> 2 Triphosphate + 2 Adenosyl cobyrinate a,c diamide + [Oxidized NADPH---hemoprotein reductase] (R12184, EC 2.5.1.17). Catalysed by cob(I)alamin adenosyltransferase: ECSP_0774, btuR (ECSP_1788).
(2) Adenosyl cobyrinate a,c diamide <=> Adenosyl cobyrinate hexaamide. Reaction R05225. No gene is listed for this step.
(3) Adenosyl cobyrinate hexaamide <=> Adenosyl cobinamide. Reaction R07302. No gene is listed for this step.
(4) Adenosyl cobinamide <=> Adenosyl cobinamide phosphate. Adenosyl cobinamide + ATP <=> Adenosyl cobinamide phosphate + ADP (R05221, EC 2.7.1.156). Catalysed by adenosylcobinamide kinase / adenosylcobinamide-phosphate guanylyltransferase: cobU (ECSP_2658). Alternatively: Adenosyl cobinamide + GTP <=> Adenosyl cobinamide phosphate + GDP (R06558, EC 2.7.1.156). Catalysed by adenosylcobinamide kinase / adenosylcobinamide-phosphate guanylyltransferase: cobU.
(5) Adenosyl cobinamide phosphate <=> Adenosine-GDP-cobinamide. Adenosyl cobinamide phosphate + GTP <=> Adenosine-GDP-cobinamide + Diphosphate (R05222, EC 2.7.7.62). Catalysed by adenosylcobinamide kinase / adenosylcobinamide-phosphate guanylyltransferase: cobU.
(6) New starting compound: Dimethylbenzimidazole <=> N1-(5-Phospho-alpha-D-ribosyl)-5,6-dimethylbenzimidazole. Nicotinate D-ribonucleotide + Dimethylbenzimidazole <=> Nicotinate + N1-(5-Phospho-alpha-D-ribosyl)-5,6-dimethylbenzimidazole + H+ (R04148, EC 2.4.2.21). Catalysed by nicotinate-nucleotide--dimethylbenzimidazole phosphoribosyltransferase: cobT (ECSP_2656).
(7) N1-(5-Phospho-alpha-D-ribosyl)-5,6-dimethylbenzimidazole <=> alpha-Ribazole. N1-(5-Phospho-alpha-D-ribosyl)-5,6-dimethylbenzimidazole + H2O <=> alpha-Ribazole + Orthophosphate (R04594, EC 3.1.3.73). Catalysed by alpha-ribazole phosphatase: cobC (ECSP_0691).
(8) Adenosine-GDP-cobinamide + alpha-Ribazole <=> Cobamide coenzyme. Cobamide coenzyme + GMP <=> Adenosine-GDP-cobinamide + alpha-Ribazole (R05223, EC 2.7.8.26). Catalysed by adenosylcobinamide-GDP ribazoletransferase: cobS (ECSP_2657).

Pyrimidine degradation, uracil => beta-alanine, thymine => 3-aminoisobutanoate (module M00046, partly present):
(1) Uracil <=> 5,6-Dihydrouracil. 5,6-Dihydrouracil + NAD+ <=> Uracil + NADH + H+ (R00977, EC 1.3.1.1). Catalysed by dihydropyrimidine dehydrogenase (NAD+) subunit PreT: yeiT (ECSP_3024); dihydropyrimidine dehydrogenase (NAD+) subunit PreA: yeiA (ECSP_3025).
(2) 5,6-Dihydrouracil <=> 3-Ureidopropionate. 5,6-Dihydrouracil + H2O <=> 3-Ureidopropionate (R02269, EC 3.5.2.2). Catalysed by dihydropyrimidinase: hyuA (ECSP_3843).
(3) 3-Ureidopropionate <=> beta-Alanine. Reaction R00905. No gene is listed for this step.
(4) New starting compound: Thymine <=> (R)-5,6-Dihydrothymine. (R)-5,6-Dihydrothymine + NAD+ <=> Thymine + NADH + H+ (R11026, EC 1.3.1.1). Catalysed by dihydropyrimidine dehydrogenase (NAD+) subunit PreT: yeiT; dihydropyrimidine dehydrogenase (NAD+) subunit PreA: yeiA.
(5) (R)-5,6-Dihydrothymine <=> (R)-3-Ureidoisobutyrate. (R)-5,6-Dihydrothymine + H2O <=> (R)-3-Ureidoisobutyrate (R03055, EC 3.5.2.2). Catalysed by dihydropyrimidinase: hyuA.
(6) (R)-3-Ureidoisobutyrate <=> (R)-3-Amino-2-methylpropanoate. Reaction R04666. No gene is listed for this step.

C1-unit interconversion, prokaryotes (module M00140, partly present):
(1) Tetrahydrofolate <=> 5,10-Methylenetetrahydrofolate. 5,10-Methylenetetrahydrofolate + Glycine + H2O <=> Tetrahydrofolate + L-Serine (R00945, EC 2.1.2.1). Catalysed by glycine hydroxymethyltransferase: glyA (ECSP_3495).
(2) 5,10-Methylenetetrahydrofolate <=> 5,10-Methenyltetrahydrofolate. 5,10-Methylenetetrahydrofolate + NADP+ <=> 5,10-Methenyltetrahydrofolate + NADPH (R01220, EC 1.5.1.5). Catalysed by methylenetetrahydrofolate dehydrogenase (NADP+) / methenyltetrahydrofolate cyclohydrolase: folD (ECSP_0603).
(3) 5,10-Methenyltetrahydrofolate <=> 10-Formyltetrahydrofolate. 5,10-Methenyltetrahydrofolate + H2O <=> 10-Formyltetrahydrofolate + H+ (R01655, EC 3.5.4.9). Catalysed by methylenetetrahydrofolate dehydrogenase (NADP+) / methenyltetrahydrofolate cyclohydrolase: folD.
(4) 10-Formyltetrahydrofolate <=> Tetrahydrofolate. Reaction R00943. No gene is listed for this step.

Isoleucine biosynthesis, pyruvate => 2-oxobutanoate (module M00535, partly present):
(1) Pyruvate <=> (R)-2-Methylmalate. Reaction R07399. No gene is listed for this step.
(2) (R)-2-Methylmalate <=> 2-Methylmaleate. (R)-2-Methylmalate <=> 2-Methylmaleate + H2O (R03896, EC 4.2.1.35). Catalysed by 3-isopropylmalate/(R)-2-methylmalate dehydratase large subunit: leuC; 3-isopropylmalate/(R)-2-methylmalate dehydratase small subunit: leuD.
(3) 2-Methylmaleate <=> D-erythro-3-Methylmalate. 2-Methylmaleate + H2O <=> D-erythro-3-Methylmalate (R03898, EC 4.2.1.35). Catalysed by 3-isopropylmalate/(R)-2-methylmalate dehydratase large subunit: leuC; 3-isopropylmalate/(R)-2-methylmalate dehydratase small subunit: leuD.
(4) D-erythro-3-Methylmalate <=> 2-Oxobutanoate. 2-Oxobutanoate + CO2 + NADH + H+ <=> D-erythro-3-Methylmalate + NAD+ (R00994, EC 1.1.1.85). Catalysed by 3-isopropylmalate dehydrogenase: leuB.

Cysteine biosynthesis, methionine => cysteine (module M00609, partly present):
(1) L-Methionine <=> S-Adenosyl-L-methionine. Orthophosphate + Diphosphate + S-Adenosyl-L-methionine <=> ATP + L-Methionine + H2O (R00177, EC 2.5.1.6). Catalysed by S-adenosylmethionine synthetase: metK (ECSP_3913).
(2) S-Adenosyl-L-methionine <=> S-Adenosyl-L-homocysteine. Reaction R10404. No gene is listed for this step.
(3) S-Adenosyl-L-homocysteine <=> S-Ribosyl-L-homocysteine. S-Adenosyl-L-homocysteine + H2O <=> S-Ribosyl-L-homocysteine + Adenine (R00194, EC 3.2.2.9). Catalysed by adenosylhomocysteine nucleosidase: pfs (ECSP_0160).
(4) S-Ribosyl-L-homocysteine <=> L-Homocysteine. S-Ribosyl-L-homocysteine <=> (S)-4,5-Dihydroxypentane-2,3-dione + L-Homocysteine (R01291, EC 4.4.1.21). Catalysed by S-ribosylhomocysteine lyase: luxS (ECSP_3634).
(5) L-Homocysteine <=> L-Cystathionine. Reaction R10305. No gene is listed for this step.
(6) L-Cystathionine <=> L-Cysteine. Reaction R01001. No gene is listed for this step.

GDP-DDmanHep biosynthesis, sedoheptulose-7P => GDP-DDmanHep (module M01028, partly present):
(1) Sedoheptulose 7-phosphate <=> D-glycero-alpha-D-manno-Heptose 7-phosphate (R09769, EC 5.3.1.28). Catalysed by D-sedoheptulose 7-phosphate isomerase: lpcA.
(2) D-glycero-alpha-D-manno-Heptose 7-phosphate <=> D-glycero-alpha-D-manno-Heptose 1,7-bisphosphate. Reaction R09770. No gene is listed for this step.
(3) D-glycero-alpha-D-manno-Heptose 1,7-bisphosphate <=> D-glycero-alpha-D-manno-Heptose 1-phosphate. D-glycero-alpha-D-manno-Heptose 1,7-bisphosphate + H2O <=> D-glycero-alpha-D-manno-Heptose 1-phosphate + Orthophosphate (R09771, EC 3.1.3.83). Catalysed by D-glycero-D-manno-heptose 1,7-bisphosphate phosphatase: gmhB.
(4) D-glycero-alpha-D-manno-Heptose 1-phosphate <=> GDP-D-glycero-alpha-D-manno-heptose. Reaction R09772. No gene is listed for this step.

Further reactions:
- 3-Hydroxypropionyl-CoA <=> Propenoyl-CoA. 3-Hydroxypropionyl-CoA <=> Propenoyl-CoA + H2O (R03045, EC 4.2.1.17). Catalysed by 3-hydroxyacyl-CoA dehydrogenase / enoyl-CoA hydratase / 3-hydroxybutyryl-CoA epimerase: ECSP_3215; 3-hydroxyacyl-CoA dehydrogenase / enoyl-CoA hydratase / 3-hydroxybutyryl-CoA epimerase / enoyl-CoA isomerase: fadB.
- Propenoyl-CoA <=> Propanoyl-CoA. Propanoyl-CoA + NADP+ <=> Propenoyl-CoA + NADPH + H+ (R00919, EC 1.3.1.-). Catalysed by acrylyl-CoA reductase (NADPH): yhdH (ECSP_4221).
- (R)-Methylmalonyl-CoA <=> Succinyl-CoA (R00833, EC 5.4.99.2). Catalysed by methylmalonyl-CoA mutase: sbm (ECSP_3883).
- 2-Hydroxymuconate <=> gamma-Oxalocrotonate (R03966, EC 5.3.2.6). Catalysed by 4-oxalocrotonate tautomerase: ydcE (ECSP_1944).
- 2-Hydroxy-5-methyl-cis,cis-muconate <=> 2-Oxo-5-methyl-cis-muconate (R05389, EC 5.3.2.6). Catalysed by 4-oxalocrotonate tautomerase: ydcE.
- 3-Oxo-OPC8-CoA <=> OPC6-CoA. OPC6-CoA + Acetyl-CoA <=> CoA + 3-Oxo-OPC8-CoA (R07891, EC 2.3.1.16). Catalysed by acetyl-CoA acyltransferase: fadI, fadA.
- 3-Oxo-OPC6-CoA <=> OPC4-CoA. OPC4-CoA + Acetyl-CoA <=> CoA + 3-Oxo-OPC6-CoA (R07895, EC 2.3.1.16). Catalysed by acetyl-CoA acyltransferase: fadI, fadA.
- 3-Oxo-OPC4-CoA <=> (+)-7-Isojasmonic acid CoA. (+)-7-Isojasmonic acid CoA + Acetyl-CoA <=> CoA + 3-Oxo-OPC4-CoA (R07899, EC 2.3.1.16). Catalysed by acetyl-CoA acyltransferase: fadI, fadA.
- 5'-Methylthioadenosine <=> 5-Methylthio-D-ribose. 5'-Methylthioadenosine + H2O <=> Adenine + 5-Methylthio-D-ribose (R01401, EC 3.2.2.9). Catalysed by adenosylhomocysteine nucleosidase: pfs.
- 5'-Methylthioadenosine <=> S-Methyl-5-thio-D-ribose 1-phosphate. 5'-Methylthioadenosine + Orthophosphate <=> Adenine + S-Methyl-5-thio-D-ribose 1-phosphate (R01402, EC 2.4.2.28). Catalysed by purine-nucleoside/S-methyl-5'-thioadenosine phosphorylase / adenosine deaminase: yfiH.
- 4-Methylthio-2-oxobutanoic acid <=> L-Methionine. 4-Methylthio-2-oxobutanoic acid + L-Glutamate <=> L-Methionine + 2-Oxoglutarate (R07396, EC 2.6.1.57). Catalysed by aromatic-amino-acid transaminase: tyrB.
- trans-Anhydromevalonate 5-phosphate <=> Isopentenyl phosphate. trans-Anhydromevalonate 5-phosphate <=> Isopentenyl phosphate + CO2 (R12895, EC 4.1.1.126). Catalysed by flavin prenyltransferase: ubiX, ECSP_3687.
- L-Lysine <=> D-Lysine (R00460, EC 5.1.1.10). Catalysed by amino-acid racemase: ygeA (ECSP_3793).
- (R)-2-Hydroxyglutarate <=> 2-Oxoglutarate (R13036, EC 1.1.-.-). Catalysed by (R)-2-hydroxyglutarate dehydrogenase: ydiJ (ECSP_2254).
- Hydroxypyruvate <=> D-Glycerate. D-Glycerate + NAD+ <=> Hydroxypyruvate + NADH + H+ (R01388, EC 1.1.1.81). Catalysed by glyoxylate/hydroxypyruvate/2-ketogluconate reductase: ghrB (ECSP_4549); glyoxylate/hydroxypyruvate reductase: ycdW (ECSP_1334).
- D-Glycerate <=> 2-Phospho-D-glycerate. D-Glycerate + ATP <=> 2-Phospho-D-glycerate + ADP (R08572, EC 2.7.1.165). Catalysed by glycerate 2-kinase: glxK (ECSP_0588), garK (ECSP_4095).
- 2-Phosphoglycolate <=> Glycolate. 2-Phosphoglycolate + H2O <=> Glycolate + Orthophosphate (R01334, EC 3.1.3.18). Catalysed by phosphoglycolate phosphatase: gph (ECSP_4334).
- Hydroxypyruvate <=> D-Glycerate. D-Glycerate + NADP+ <=> Hydroxypyruvate + NADPH + H+ (R01392, EC 1.1.1.79, 1.1.1.81). Catalysed by glyoxylate/hydroxypyruvate/2-ketogluconate reductase: ghrB; glyoxylate/hydroxypyruvate reductase: ycdW.
- Uridine <=> alpha-D-Ribose 1-phosphate. Uridine + Orthophosphate <=> Uracil + alpha-D-Ribose 1-phosphate (R01876, EC 2.4.2.2, 2.4.2.3). Catalysed by uridine phosphorylase: udp (ECSP_4886); purine/pyrimidine-nucleoside phosphorylase: yaiE.
- D-Ribulose 1-phosphate <=> Glycerone phosphate. D-Ribulose 1-phosphate <=> Glycerone phosphate + Glycolaldehyde (R12696, EC 4.1.2.17). Catalysed by L-fuculose-phosphate aldolase: fucA (ECSP_3752).
- Xylitol <=> D-Xylulose. Xylitol + NAD+ <=> D-Xylulose + NADH + H+ (R01896, EC 1.1.1.14). Catalysed by L-iditol 2-dehydrogenase: ydjJ (ECSP_2346).
- D-Xylulose <=> D-Xylulose 5-phosphate. ATP + D-Xylulose <=> ADP + D-Xylulose 5-phosphate (R01639, EC 2.7.1.17). Catalysed by xylulokinase: xylB (ECSP_4560).
- 5-Carboxy-2-pentenoyl-CoA <=> (3S)-3-Hydroxyadipyl-CoA. 5-Carboxy-2-pentenoyl-CoA + H2O <=> (3S)-3-Hydroxyadipyl-CoA (R06942, EC 4.2.1.17). Catalysed by 3-hydroxyacyl-CoA dehydrogenase / enoyl-CoA hydratase / 3-hydroxybutyryl-CoA epimerase: ECSP_3215; 3-hydroxyacyl-CoA dehydrogenase / enoyl-CoA hydratase / 3-hydroxybutyryl-CoA epimerase / enoyl-CoA isomerase: fadB.
- (3S)-3-Hydroxyadipyl-CoA <=> 3-Oxoadipyl-CoA. (3S)-3-Hydroxyadipyl-CoA + NAD+ <=> 3-Oxoadipyl-CoA + NADH + H+ (R06941, EC 1.1.1.35). Catalysed by 3-hydroxyacyl-CoA dehydrogenase / enoyl-CoA hydratase / 3-hydroxybutyryl-CoA epimerase: ECSP_3215; 3-hydroxyacyl-CoA dehydrogenase / enoyl-CoA hydratase / 3-hydroxybutyryl-CoA epimerase / enoyl-CoA isomerase: fadB.
- 3-Oxoadipyl-CoA <=> Succinyl-CoA. Succinyl-CoA + Acetyl-CoA <=> CoA + 3-Oxoadipyl-CoA (R00829, EC 2.3.1.16). Catalysed by acetyl-CoA acyltransferase: fadI, fadA.
- 3,4-Dihydroxy-L-phenylalanine <=> 4,5-seco-Dopa. 3,4-Dihydroxy-L-phenylalanine + Oxygen <=> 4,5-seco-Dopa (R08836, EC 1.13.11.-). Catalysed by 4,5-DOPA dioxygenase extradiol: ygiD (ECSP_4017).
- Coproporphyrin III <=> Fe-coproporphyrin III. Fe-coproporphyrin III + 2 H+ <=> Coproporphyrin III + Fe2+ (R11329, EC 4.99.1.9). Catalysed by protoporphyrin/coproporphyrin ferrochelatase: hemH.
- L-Leucine <=> 4-Methyl-2-oxopentanoate. L-Leucine + 2-Oxoglutarate <=> 4-Methyl-2-oxopentanoate + L-Glutamate (R01090, EC 2.6.1.42). Catalysed by branched-chain amino acid aminotransferase: ilvE.
- Oxaloacetate <=> L-Aspartate. L-Aspartate + 2-Oxoglutarate <=> Oxaloacetate + L-Glutamate (R00355, EC 2.6.1.1). Catalysed by aspartate aminotransferase: aspC.
- Pyruvate <=> L-Alanine. L-Alanine + 2-Oxoglutarate <=> Pyruvate + L-Glutamate (R00258, EC 2.6.1.2). Catalysed by alanine-synthesizing transaminase: yfbQ (ECSP_3164).
- N-Acetyl-L-citrulline <=> L-Citrulline. N-Acetyl-L-citrulline + H2O <=> Acetate + L-Citrulline (R09107, EC 3.5.1.16). Catalysed by acetylornithine deacetylase: argE.
- Anthraniloyl-CoA <=> 2-Methylquinolin-4-ol. Anthraniloyl-CoA + 2 Malonyl-CoA <=> 2-Methylquinolin-4-ol + 3 CO2 + 3 CoA (R12049, EC 2.3.1.-). Catalysed by acyl carrier protein: ECSP_1214, acpP (ECSP_1395), ECSP_4435, ECSP_4436.
- Indoleglycerol phosphate <=> Indole. Indoleglycerol phosphate <=> Indole + D-Glyceraldehyde 3-phosphate (R02340, EC 4.2.1.20). Catalysed by tryptophan synthase alpha chain: trpA; tryptophan synthase beta chain: trpB.
- Acetate <=> Acetyl-CoA. ATP + Acetate + CoA <=> AMP + Diphosphate + Acetyl-CoA (R00235, EC 6.2.1.1). Catalysed by acetyl-CoA synthetase: acs (ECSP_5166).
- CO2 <=> Formate. CO2 + Hydrogen <=> Formate (R12754, EC 1.17.98.5). Catalysed by formate dehydrogenase (hydrogenase) / hydrogen-dependent carbon dioxide reductase: fdhF (ECSP_5176).
- 5,10-Methylenetetrahydrofolate <=> 5-Methyltetrahydrofolate. 5-Methyltetrahydrofolate + NAD+ <=> 5,10-Methylenetetrahydrofolate + NADH + H+ (R07168, EC 1.5.1.54). Catalysed by methylenetetrahydrofolate reductase (NADH): metF (ECSP_5011).
- Thiamin monophosphate <=> Thiamine. Thiamin monophosphate + H2O <=> Thiamine + Orthophosphate (R02135, EC 3.1.3.1, 3.1.3.100). Catalysed by alkaline phosphatase: phoA; ribosome biogenesis GTPase / thiamine phosphate phosphatase: rsgA (ECSP_5261).
- 5-Hydroxyisourate <=> 5-Hydroxy-2-oxo-4-ureido-2,5-dihydro-1H-imidazole-5-carboxylate. 5-Hydroxyisourate + H2O <=> 5-Hydroxy-2-oxo-4-ureido-2,5-dihydro-1H-imidazole-5-carboxylate (R06601, EC 3.5.2.17). Catalysed by 5-hydroxyisourate hydrolase: yedX (ECSP_2576).
- L-Threonine <=> 2-Oxobutanoate. L-Threonine <=> 2-Oxobutanoate + Ammonia (R00996, EC 4.3.1.19). Catalysed by threonine dehydratase: tdcB (ECSP_4089), ilvA (ECSP_4821).
- 7,8-Dihydroneopterin 3'-triphosphate <=> 6-Pyruvoyltetrahydropterin. 7,8-Dihydroneopterin 3'-triphosphate <=> 6-Pyruvoyltetrahydropterin + Triphosphate (R04286, EC 4.2.3.12). Catalysed by 6-pyruvoyltetrahydropterin/6-carboxytetrahydropterin synthase: ygcM.
- N-Acetyl-D-mannosamine <=> N-Acetyl-D-mannosamine 6-phosphate. ATP + N-Acetyl-D-mannosamine <=> ADP + N-Acetyl-D-mannosamine 6-phosphate (R02705, EC 2.7.1.60). Catalysed by N-acylmannosamine kinase: nanK (ECSP_4191).
- Ammonia <=> L-Glutamine. ATP + L-Glutamate + Ammonia <=> ADP + Orthophosphate + L-Glutamine (R00253, EC 6.3.1.2). Catalysed by glutamine synthetase: glnA (ECSP_4925).
- (2R)-3-Sulfolactate <=> 3-Sulfopyruvate. (2R)-3-Sulfolactate + NAD+ <=> 3-Sulfopyruvate + NADH + H+ (R07136, EC 1.1.1.37). Catalysed by malate dehydrogenase: mdh.
- 4-Maleylacetoacetate <=> 4-Fumarylacetoacetate (R03181, EC 5.2.1.2). Catalysed by maleylacetoacetate isomerase: ECSP_3014.
- O-Phospho-L-homoserine <=> L-Threonine. O-Phospho-L-homoserine + H2O <=> L-Threonine + Orthophosphate (R01466, EC 4.2.3.1). Catalysed by threonine synthase: thrC (ECSP_0004).
- Reduced FMN <=> FMN. Reduced FMN + NAD+ <=> FMN + NADH + H+ (R05705, EC 1.5.1.41). Catalysed by NAD(P)H-flavin reductase: fre (ECSP_4897).
- 1-Dephospho-KDO2-lipid A <=> 1-PEtN-KDO2-lipid A. Phosphatidylethanolamine + 1-Dephospho-KDO2-lipid A <=> Diacylglycerol + 1-PEtN-KDO2-lipid A (R12202, EC 2.7.8.43). Catalysed by lipid A ethanolaminephosphotransferase: ECSP_1246, eptA (ECSP_5213).
- 4'-Dephosphorylated 1-PEtN-KDO-lipid A <=> H. pylori KDO-lipid A. 4'-Dephosphorylated 1-PEtN-KDO-lipid A + H2O <=> H. pylori KDO-lipid A + (R)-3-(Tetradecanoyloxy)hexadecanoic acid (R12204, EC 3.1.1.-). Catalysed by lipid A 3-O-deacylase: ECSP_0836.
- L-Serine <=> Pyruvate. L-Serine <=> Pyruvate + Ammonia (R00220, EC 4.3.1.17, 4.3.1.19). Catalysed by L-serine dehydratase: sdaA (ECSP_2387), sdaB (ECSP_3749), tdcG (ECSP_4084); threonine dehydratase: tdcB, ilvA.
- 8-Amino-7-(carboxyamino)nonanoate <=> Dethiobiotin. 8-Amino-7-(carboxyamino)nonanoate + ATP <=> Dethiobiotin + ADP + Orthophosphate (R12934, EC 6.3.3.3). Catalysed by dethiobiotin synthetase: bioD, ynfK.
- Decaprenol phosphate + UDP-N-acetyl-D-glucosamine <=> GlcNAc-pyrophosphoryldecaprenol. UDP-N-acetyl-D-glucosamine + Decaprenol phosphate <=> UMP + GlcNAc-pyrophosphoryldecaprenol (R12075, EC 2.7.8.35). Catalysed by UDP-GlcNAc:undecaprenyl-phosphate/decaprenyl-phosphate GlcNAc-1-phosphate transferase: rfe (ECSP_4832).
- S-Adenosyl-L-methionine <=> S-Adenosyl-L-homocysteine. S-Adenosyl-L-methionine + DNA cytosine <=> S-Adenosyl-L-homocysteine + 5-Methylcytosine in DNA (R04858, EC 2.1.1.37). Catalysed by DNA (cytosine-5)-methyltransferase 1: dcm (ECSP_2565).
- 1D-myo-Inositol 3-phosphate <=> myo-Inositol. 1D-myo-Inositol 3-phosphate + H2O <=> myo-Inositol + Orthophosphate (R01187, EC 3.1.3.25). Catalysed by myo-inositol-1(or 4)-monophosphatase: suhB (ECSP_3477).
- 6-Phospho-D-gluconate <=> 2-Dehydro-3-deoxy-6-phospho-D-gluconate. 6-Phospho-D-gluconate <=> 2-Dehydro-3-deoxy-6-phospho-D-gluconate + H2O (R02036, EC 4.2.1.12). Catalysed by phosphogluconate dehydratase: edd (ECSP_2425).
- (S)-Malate <=> Pyruvate + CO2. (S)-Malate + NADP+ <=> Pyruvate + CO2 + NADPH + H+ (R00216, EC 1.1.1.40). Catalysed by malate dehydrogenase (oxaloacetate-decarboxylating)(NADP+): maeB (ECSP_3401).
- sn-Glycerol 3-phosphate <=> 1-Acyl-sn-glycerol 3-phosphate. sn-Glycerol 3-phosphate + Acyl-CoA <=> 1-Acyl-sn-glycerol 3-phosphate + CoA (R00851, EC 2.3.1.15). Catalysed by glycerol-3-phosphate O-acyltransferase: plsB (ECSP_5119).
- 1-Acyl-sn-glycerol 3-phosphate <=> Phosphatidate. Phosphatidate + CoA <=> 1-Acyl-sn-glycerol 3-phosphate + Acyl-CoA (R02241, EC 2.3.1.51). Catalysed by 1-acyl-sn-glycerol-3-phosphate acyltransferase: plsC (ECSP_3994).
- (S)-1-Pyrroline-5-carboxylate <=> L-Proline. L-Proline + NAD+ <=> (S)-1-Pyrroline-5-carboxylate + NADH + H+ (R01248, EC 1.5.1.2). Catalysed by pyrroline-5-carboxylate reductase: proC.
- 1,6-Anhydro-N-acetyl-beta-muramate <=> N-Acetylmuramic acid 6-phosphate. ATP + 1,6-Anhydro-N-acetyl-beta-muramate + H2O <=> ADP + N-Acetylmuramic acid 6-phosphate (R12755, EC 2.7.1.170). Catalysed by anhydro-N-acetylmuramic acid kinase: anmK (ECSP_2205).
- Prephenate <=> L-Arogenate. Oxaloacetate + L-Arogenate <=> L-Aspartate + Prephenate (R01731, EC 2.6.1.57). Catalysed by aromatic-amino-acid transaminase: tyrB.
- alpha-D-Glucose 6-phosphate <=> D-Glucose 1-phosphate. D-Glucose 1-phosphate <=> alpha-D-Glucose 6-phosphate (R00959, EC 5.4.2.2). Catalysed by phosphoglucomutase: pgm.
- Pectin <=> Pectate. Pectin + n H2O <=> n Methanol + Pectate (R02362, EC 3.1.1.11). Catalysed by pectinesterase: ybhC (ECSP_0825).
- L-Ornithine <=> D-Ornithine (R00672, EC 5.1.1.10). Catalysed by amino-acid racemase: ygeA.
- L-Arogenate <=> L-Phenylalanine. L-Arogenate <=> L-Phenylalanine + H2O + CO2 (R00691, EC 4.2.1.51). Catalysed by chorismate mutase / prephenate dehydratase: pheA.
- GDP-4-amino-4,6-dideoxy-alpha-D-mannose <=> GDP-4-acetamido-4,6-dideoxy-alpha-D-mannose. Acetyl-CoA + GDP-4-amino-4,6-dideoxy-alpha-D-mannose <=> CoA + GDP-4-acetamido-4,6-dideoxy-alpha-D-mannose (R10514, EC 2.3.1.227). Catalysed by GDP-perosamine N-acetyltransferase: wbdR (ECSP_2781).
- N-Acetyl-D-glucosamine <=> N-Acetyl-D-glucosamine 6-phosphate. ATP + N-Acetyl-D-glucosamine <=> ADP + N-Acetyl-D-glucosamine 6-phosphate (R01201, EC 2.7.1.59). Catalysed by N-acetylglucosamine kinase: ycfX (ECSP_1421).
- L-Ornithine <=> Putrescine. L-Ornithine <=> Putrescine + CO2 (R00670, EC 4.1.1.17). Catalysed by ornithine decarboxylase: speF (ECSP_0738), speC (ECSP_3937).
- GDP-4-dehydro-6-deoxy-D-mannose <=> GDP-L-fucose. GDP-L-fucose + NADP+ <=> GDP-4-dehydro-6-deoxy-D-mannose + NADPH + H+ (R05692, EC 1.1.1.271). Catalysed by GDP-L-fucose synthase: ECSP_2788, ECSP_2807.
- Hexadecanoic acid <=> Palmitoyl-CoA. ATP + Hexadecanoic acid + CoA <=> AMP + Palmitoyl-CoA + Diphosphate (R01280, EC 6.2.1.3). Catalysed by long-chain-fatty-acid---CoA ligase: fadD (ECSP_2377).
- Ubiquinone + NADH + H+ => Ubiquinol + NAD+. Ubiquinone + NADH + H+ + 4 H+ <=> Ubiquinol + NAD+ + 4 H+ (R11945, EC 7.1.1.2). Catalysed by NADH-quinone oxidoreductase subunit A: nuoA (ECSP_3162); NADH-quinone oxidoreductase subunit B: nuoB (ECSP_3161); NADH-quinone oxidoreductase subunit E: nuoE (ECSP_3159); NADH-quinone oxidoreductase subunit F: nuoF (ECSP_3158); NADH-quinone oxidoreductase subunit G: nuoG (ECSP_3157); NADH-quinone oxidoreductase subunit H: nuoH (ECSP_3156); NADH-quinone oxidoreductase subunit I: nuoI (ECSP_3155); NADH-quinone oxidoreductase subunit J: nuoJ (ECSP_3154); NADH-quinone oxidoreductase subunit K: nuoK (ECSP_3153); NADH-quinone oxidoreductase subunit L: nuoL (ECSP_3152); NADH-quinone oxidoreductase subunit M: nuoM (ECSP_3151); NADH-quinone oxidoreductase subunit N: nuoN (ECSP_3150); NADH-quinone oxidoreductase subunit C/D: nuoC (ECSP_3160).
- D-Ribose 5-phosphate <=> 5-Phospho-alpha-D-ribose 1-diphosphate. ATP + D-Ribose 5-phosphate <=> AMP + 5-Phospho-alpha-D-ribose 1-diphosphate (R01049, EC 2.7.6.1). Catalysed by ribose-phosphate pyrophosphokinase: prsA (ECSP_1597).
- 2-Oxoadipate <=> Glutaryl-CoA. 2-Oxoadipate + CoA + NAD+ <=> Glutaryl-CoA + CO2 + NADH + H+ (R01933, EC 1.2.1.-). Catalysed by dihydrolipoyl dehydrogenase: lpd; 2-oxoglutarate dehydrogenase E2 component (dihydrolipoamide succinyltransferase): sucB.
- Malonyl-[acyl-carrier protein] + Hexadecanoyl-[acp] <=> 3-Oxostearoyl-[acp]. Hexadecanoyl-[acp] + Malonyl-[acyl-carrier protein] <=> 3-Oxostearoyl-[acp] + Acyl-carrier protein + CO2 (R07762, EC 2.3.1.179, 2.3.1.41). Catalysed by 3-oxoacyl-[acyl-carrier-protein] synthase I: fabB, ECSP_4445; 3-oxoacyl-[acyl-carrier-protein] synthase II: fabF, ECSP_4448.
- 3-Oxostearoyl-[acp] <=> (3R)-3-Hydroxyoctadecanoyl-[acyl-carrier protein]. 3-Oxostearoyl-[acp] + NADPH + H+ <=> (3R)-3-Hydroxyoctadecanoyl-[acyl-carrier protein] + NADP+ (R07763, EC 1.1.1.100). Catalysed by 3-oxoacyl-[acyl-carrier protein] reductase: fabG, ECSP_4447.
- (3R)-3-Hydroxyoctadecanoyl-[acyl-carrier protein] <=> (2E)-Octadecenoyl-[acp]. (3R)-3-Hydroxyoctadecanoyl-[acyl-carrier protein] <=> (2E)-Octadecenoyl-[acp] + H2O (R07764, EC 2.3.1.-, 4.2.1.-). Catalysed by 3-hydroxyacyl-[acyl-carrier-protein] dehydratase: fabZ.
- (2E)-Octadecenoyl-[acp] <=> Octadecanoyl-[acyl-carrier protein]. (2E)-Octadecenoyl-[acp] + NADH + H+ <=> Octadecanoyl-[acyl-carrier protein] + NAD+ (R07765, EC 1.3.1.9). Catalysed by enoyl-[acyl-carrier protein] reductase I: fabI.
- Octanoic acid <=> [Lipoyl-carrier protein E2]-N6-octanoyl-L-lysine. ATP + Octanoic acid + Lipoyl-carrier protein E2 <=> [Lipoyl-carrier protein E2]-N6-octanoyl-L-lysine + AMP + Diphosphate (R12429, EC 6.3.1.20). Catalysed by lipoate---protein ligase: ECSP_5469.
- Retinol <=> Retinal. Retinol + NAD+ <=> Retinal + NADH + H+ (R02124, EC 1.1.1.1). Catalysed by S-(hydroxymethyl)glutathione dehydrogenase / alcohol dehydrogenase: frmA (ECSP_0420); alcohol dehydrogenase, propanol-preferring: adhP (ECSP_1962).
